One subsystem of P. distasonis H1 (complicatedZ/CGP), a genome-scale metabolic model of an organism or community that the file does not name: 36 reactions and 19 genes.
The model file names no subsystems; reactions are grouped by the subsystem or pathway that their identifiers have in BiGG, VMH, KEGG or MetaCyc, so a group may be only a fragment of its pathway.

1. (3R)-3-Hydroxybutanoyl-[acyl-carrier-protein] hydro-lyase, EC 2.3.1.85, 2.3.1.86, 4.2.1.58
   (R)-3-Hydroxyoctanoyl-[acyl-carrier protein] <=> H2O + (2E)-Octenoyl-[acp]  (cytosol)
   Genes: BHIDAHBG_02572

2. Octanoyl-[acyl-carrier protein]:malonyl-CoA C-acyltransferase(decarboxylating, oxoacyl- and enoyl-reducing), EC 1.3.1.9, 2.3.1.86
   NADH + H+ + (2E)-Octenoyl-[acp] => NAD + Octanoyl-ACP  (cytosol)
   Genes: BHIDAHBG_03871

3. fatty-acyl-ACP hydrolase, EC 3.1.2.-, 3.1.2.14
   H2O + Octanoyl-ACP => H+ + octanoate + ACP  (cytosol)
   Genes: BHIDAHBG_02532

4. [Acyl-carrier-protein] acetyltransferase
   CoA + H+ + hexadecanoyl-acp <=> Palmitoyl-CoA + ACP  (cytosol)
   Genes: BHIDAHBG_01148

5. Malonyl-CoA:[acyl-carrier-protein] S-malonyltransferase, EC 2.3.1.39, 2.3.1.85, 2.3.1.86
   H+ + Malonyl-CoA + ACP <=> CoA + Malonyl-acyl-carrierprotein-  (cytosol)
   Genes: BHIDAHBG_03351 or BHIDAHBG_01148

6. butyryl-[acyl-carrier protein]:malonyl-[acyl-carrier-protein] C-acyltransferase (decarboxylating), EC 2.3.1.179, 2.3.1.180, 2.3.1.41
   Butyryl-ACP + Malonyl-acyl-carrierprotein- => CO2 + 3-Oxohexanoyl-[acp] + ACP  (cytosol)
   Genes: BHIDAHBG_03352

7. (3R)-3-Hydroxyhexanoyl-[acyl-carrier-protein]:NADP+ oxidoreductase, EC 1.1.1.100, 2.3.1.85, 2.3.1.86
   NADP + D-3-Hydroxyhexanoyl-[acp] <=> NADPH + 3-Oxohexanoyl-[acp]  (cytosol)
   Genes: BHIDAHBG_04055

8. acetyl-CoA:[acyl-carrier-protein] S-acetyltransferase, EC 2.3.1.179, 2.3.1.180, 2.3.1.38
   Acetyl-CoA + ACP <=> CoA + Acetyl-ACP  (cytosol)
   Genes: BHIDAHBG_03351

9. Acyl-[acyl-carrier-protein]:malonyl-[acyl-carrier-protein] C-acyltransferase (decarboxylating), EC 2.3.1.179, 2.3.1.180, 2.3.1.41
   Malonyl-acyl-carrierprotein- + Acetyl-ACP => CO2 + Acetoacetyl-ACP + ACP  (cytosol)
   Genes: BHIDAHBG_03352

10. (3R)-3-Hydroxybutanoyl-[acyl-carrier protein]:NADP+ oxidoreductase, EC 1.1.1.100, 2.3.1.85, 2.3.1.86
   NADP + (R)-3-Hydroxybutanoyl-[acyl-carrier protein] <=> NADPH + Acetoacetyl-ACP  (cytosol)
   Genes: BHIDAHBG_04055

11. hexanoyl-[acyl-carrier protein]:malonyl-[acyl-carrier-protein] C-acyltransferase (decarboxylating), EC 2.3.1.179, 2.3.1.180, 2.3.1.41
   H+ + Hexanoyl-ACP + Malonyl-acyl-carrierprotein- => CO2 + 3-oxooctanoyl-acp + ACP  (cytosol)
   Genes: BHIDAHBG_03352

12. (3R)-3-Hydroxyoctanoyl-[acyl-carrier-protein]:NADP+ oxidoreductase, EC 1.1.1.100, 2.3.1.85, 2.3.1.86
   NADP + (R)-3-Hydroxyoctanoyl-[acyl-carrier protein] <=> NADPH + H+ + 3-oxooctanoyl-acp  (cytosol)
   Genes: BHIDAHBG_04055

13. FabH, EC 2.3.1.180
   Acetyl-CoA + Malonyl-acyl-carrierprotein- => CoA + CO2 + Acetoacetyl-ACP  (cytosol)
   Genes: BHIDAHBG_02038 or BHIDAHBG_02033 or BHIDAHBG_04054 or BHIDAHBG_03027

14. Decanoyl-[acyl-carrier protein]:malonyl-[acyl-carrier-protein] C-acyltransferase (decarboxylating), EC 2.3.1.179, 2.3.1.180, 2.3.1.41
   Decanoyl-ACP + Malonyl-acyl-carrierprotein- => CO2 + 3-oxododecanoyl-acp + ACP  (cytosol)
   Genes: BHIDAHBG_03352

15. (3R)-3-Hydroxydodecanoyl-[acyl-carrier-protein]:NADP+ oxidoreductase, EC 1.1.1.100, 2.3.1.85, 2.3.1.86
   NADP + D-3-Hydroxydodecanoyl-[acp] <=> NADPH + 3-oxododecanoyl-acp  (cytosol)
   Genes: BHIDAHBG_04055

16. dodecanoyl-[acyl-carrier-protein]:malonyl-[acyl-carrier-protein] C-acyltransferase (decarboxylating), EC 2.3.1.179, 2.3.1.180, 2.3.1.41
   Dodecanoyl-ACP + Malonyl-acyl-carrierprotein- => CO2 + 3-oxotetradecanoyl-acp + ACP  (cytosol)
   Genes: BHIDAHBG_03352

17. (3R)-3-Hydroxytetradecanoyl-[acyl-carrier-protein]:NADP+ oxidoreductase, EC 1.1.1.100, 2.3.1.85, 2.3.1.86
   NADP + HMA <=> NADPH + 3-oxotetradecanoyl-acp  (cytosol)
   Genes: BHIDAHBG_04055

18. Tetradecanoyl-[acyl-carrier protein]:malonyl-[acyl-carrier-protein] C-acyltransferase (decarboxylating), EC 2.3.1.179, 2.3.1.180, 2.3.1.41
   Myristoyl-ACP + Malonyl-acyl-carrierprotein- => CO2 + 3-oxohexadecanoyl-acp + ACP  (cytosol)
   Genes: BHIDAHBG_03352

19. (3R)-3-Hydroxypalmitoyl-[acyl-carrier-protein]:NADP+ oxidoreductase, EC 1.1.1.100, 2.3.1.85, 2.3.1.86
   NADP + R-3-hydroxypalmitoyl-acyl-carrierprotein- <=> NADPH + 3-oxohexadecanoyl-acp  (cytosol)
   Genes: BHIDAHBG_04055

20. Octanoyl-[acyl-carrier protein]:malonyl-[acyl-carrier-protein] C-acyltransferase (decarboxylating), EC 2.3.1.179, 2.3.1.180, 2.3.1.41
   Octanoyl-ACP + Malonyl-acyl-carrierprotein- => CO2 + 3-oxodecanoyl-acp + ACP  (cytosol)
   Genes: BHIDAHBG_03352

21. (3R)-3-Hydroxydecanoyl-[acyl-carrier-protein]:NADP+ oxidoreductase, EC 1.1.1.100, 2.3.1.85, 2.3.1.86
   NADP + (R)-3-Hydroxydecanoyl-[acyl-carrier protein] <=> NADPH + H+ + 3-oxodecanoyl-acp  (cytosol)
   Genes: BHIDAHBG_04055

22. (3R)-3-Hydroxybutanoyl-[acyl-carrier-protein] hydro-lyase, EC 4.2.1.58
   (R)-3-Hydroxybutanoyl-[acyl-carrier protein] <=> H2O + But-2-enoyl-[acyl-carrier protein]  (cytosol)
   Genes: BHIDAHBG_02572

23. Butyryl-[acyl-carrier protein]:malonyl-CoA C-acyltransferase(decarboxylating, oxoacyl- and enoyl-reducing), EC 1.3.1.9, 2.3.1.86
   NADH + 2 H+ + But-2-enoyl-[acyl-carrier protein] => NAD + Butyryl-ACP  (cytosol)
   Genes: BHIDAHBG_03871

24. Decanoyl-[acyl-carrier protein]:malonyl-CoA C-acyltransferase(decarboxylating, oxoacyl- and enoyl-reducing), EC 1.3.1.9, 2.3.1.86
   NADH + 2 H+ + (2E)-Decenoyl-[acp] => NAD + Decanoyl-ACP  (cytosol)
   Genes: BHIDAHBG_03871

25. fatty-acyl-ACP hydrolase, EC 3.1.2.-, 3.1.2.14
   H2O + Decanoyl-ACP => H+ + Decanoate + ACP  (cytosol)
   Genes: BHIDAHBG_02532

26. (3R)-3-Hydroxybutanoyl-[acyl-carrier-protein] hydro-lyase, EC 2.3.1.85, 2.3.1.86, 4.2.1.58
   D-3-Hydroxyhexanoyl-[acp] <=> H2O + (2E)-Hexenoyl-[acp]  (cytosol)
   Genes: BHIDAHBG_02572

27. Hexanoyl-[acyl-carrier protein]:malonyl-CoA C-acyltransferase(decarboxylating, oxoacyl- and enoyl-reducing), EC 1.3.1.9, 2.3.1.86
   NADH + H+ + (2E)-Hexenoyl-[acp] => NAD + Hexanoyl-ACP  (cytosol)
   Genes: BHIDAHBG_03871

28. (3R)-3-Hydroxybutanoyl-[acyl-carrier-protein] hydro-lyase, EC 2.3.1.85, 2.3.1.86, 4.2.1.58
   D-3-Hydroxydodecanoyl-[acp] <=> H2O + (2E)-Dodecenoyl-[acp]  (cytosol)
   Genes: BHIDAHBG_02572

29. Dodecanoyl-[acyl-carrier protein]:malonyl-CoA C-acyltransferase(decarboxylating, oxoacyl- and enoyl-reducing), EC 1.3.1.9, 2.3.1.86
   NADH + 2 H+ + (2E)-Dodecenoyl-[acp] => NAD + Dodecanoyl-ACP  (cytosol)
   Genes: BHIDAHBG_03871

30. Dodecanoyl-[acyl-carrier-protein] hydrolase, EC 3.1.2.14, 3.1.2.21
   H2O + Dodecanoyl-ACP => H+ + ddca + ACP  (cytosol)
   Genes: BHIDAHBG_02532

31. Acetyl-CoA:carbon-dioxide ligase (ADP-forming), EC 6.4.1.2
   ATP + Acetyl-CoA + H2CO3 => ADP + Phosphate + H+ + Malonyl-CoA  (cytosol)
   Genes: BHIDAHBG_00803 or BHIDAHBG_01499 or BHIDAHBG_00803 or BHIDAHBG_01499

32. Tetradecanoyl-[acyl-carrier protein]:malonyl-CoA C-acyltransferase(decarboxylating, oxoacyl- and enoyl-reducing), EC 1.3.1.9, 2.3.1.86
   NADH + 2 H+ + (2E)-Tetradecenoyl-[acp] => NAD + Myristoyl-ACP  (cytosol)
   Genes: BHIDAHBG_03871

33. (3R)-3-Hydroxypalmitoyl-[acyl-carrier-protein] hydro-lyase, EC 2.3.1.85, 2.3.1.86, 4.2.1.61
   R-3-hydroxypalmitoyl-acyl-carrierprotein- <=> H2O + (2E)-Hexadecenoyl-[acp]  (cytosol)
   Genes: BHIDAHBG_02572

34. Hexadecanoyl-[acyl-carrier protein]:malonyl-CoA C-acyltransferase(decarboxylating, oxoacyl- and enoyl-reducing), EC 1.3.1.9, 2.3.1.86
   NADH + H+ + (2E)-Hexadecenoyl-[acp] => NAD + hexadecanoyl-acp  (cytosol)
   Genes: BHIDAHBG_03871

35. Oleoyl-[acyl-carrier-protein] hydrolase, EC 2.3.1.85, 3.1.2.14
   H2O + hexadecanoyl-acp => Palmitate + ACP  (cytosol)
   Genes: BHIDAHBG_02532

36. Palmitate:CoA ligase (AMP-forming), EC 6.2.1.3
   ATP + CoA + Palmitate => PPi + AMP + H+ + Palmitoyl-CoA  (cytosol)
   Genes: BHIDAHBG_00847 or BHIDAHBG_01524 or BHIDAHBG_03925 or BHIDAHBG_03293 or BHIDAHBG_03276 or BHIDAHBG_02035

Genes: BHIDAHBG_02572, BHIDAHBG_03352, BHIDAHBG_03871, BHIDAHBG_02038, BHIDAHBG_02033, BHIDAHBG_04054, BHIDAHBG_03027, BHIDAHBG_01148, BHIDAHBG_04055, BHIDAHBG_02532, BHIDAHBG_03351, BHIDAHBG_00847, BHIDAHBG_01524, BHIDAHBG_03925, BHIDAHBG_03293, BHIDAHBG_03276, BHIDAHBG_02035, BHIDAHBG_00803, BHIDAHBG_01499

Subsystem: Fatty acid biosynthesis